UTI89 (AuReMe/MeneVal): Entner-Doudoroff pathway I
Organism: an organism or community that the file does not name
7 reactions and 14 genes.

1. enolase (2PGADEHYDRAT-RXN)
   2-phospho-D-glycerate ⇌ H2O + phosphoenolpyruvate  (cytosol)
   Genes: (UTI89_C1768) or (UTI89_C3148) or (UTI89_C4552)

2. pyruvate kinase I (PEPDEPHOS-RXN)
   H+ + phosphoenolpyruvate + ADP → pyruvate + ATP  (cytosol)
   Genes: (UTI89_C2058) or (UTI89_C1868)

3. glyceraldehyde-3-phosphate dehydrogenase A (GAPOXNPHOSPHN-RXN)
   D-glyceraldehyde 3-phosphate + phosphate + NAD+ ⇌ H+ + 3-phospho-D-glyceroyl phosphate + NADH  (cytosol)
   Genes: (UTI89_C1638) or (UTI89_C1975)

4. phosphoglycerate kinase (PHOSGLYPHOS-RXN)
   3-phospho-D-glycerate + ATP ⇌ 3-phospho-D-glyceroyl phosphate + ADP  (cytosol)
   Genes: UTI89_C3309

5. glucose-6-phosphate dehydrogenase (GLU6PDEHYDROG-RXN)
   D-glucopyranose 6-phosphate + NADP+ → 6-phospho D-glucono-1,5-lactone + NADPH + H+  (cytosol)
   Genes: UTI89_C2055

6. 6-Phospho-D-glucono-1,5-lactone lactonohydrolase (6PGLUCONOLACT-RXN)
   6-phospho D-glucono-1,5-lactone + H2O → H+ + D-gluconate 6-phosphate  (cytosol)
   Genes: (UTI89_C0765) or (UTI89_C4269)

7. probable phosphoglycerate mutase 2 (RXN-15513)
   2-phospho-D-glycerate ⇌ 3-phospho-D-glycerate  (cytosol)
   Genes: (UTI89_C4157) or (UTI89_C0752) or (UTI89_C5168)